Reactions with no subsystem in Propionibacterium acnes (strain KPA171202 / DSM 16379) (part 5 of 5)
Subsystem of Path2Models BMID000000141310, a genome-scale metabolic model of Propionibacterium acnes (strain KPA171202 / DSM 16379). It holds 732 reactions and 417 genes.

575. MNXR37935_i, EC 6.3.2.17
   a 5,10-methylene-tetrahydrofolate + ATP + L-glutamate <-> a 5,10-methylene-tetrahydrofolate + ADP + phosphate  (intracellular)
   Genes: MetaCyc_GHO9_831_MONOMER

576. MNXR37110_i, EC 6.3.2.17
   ATP + an N10-formyl-tetrahydrofolate + L-glutamate <-> ADP + an N10-formyl-tetrahydrofolate + phosphate  (intracellular)
   Genes: MetaCyc_GHO9_831_MONOMER

577. MNXR62024_i, EC 1.3.8.-
   H(+) + isobutyryl-CoA + FAD <-> H(+) + FADH2 + methylacrylyl-CoA  (intracellular)
   Genes: MetaCyc_GHO9_2225_MONOMER

578. MNXR62029_i, EC 4.2.1.17
   H2O + methylacrylyl-CoA <-> 3-hydroxy-2-methylpropanoyl-CoA(4-)  (intracellular)
   Genes: MetaCyc_GHO9_1914_MONOMER

579. 3-Hydroxy-2-methylpropanoyl-CoA hydrolase, EC 3.1.2.4
   H(+) + CoA + 3-hydroxy-2-isobutyrate <-> 3-hydroxy-2-methylpropanoyl-CoA(4-) + H2O  (intracellular)
   Genes: MetaCyc_GHO9_1914_MONOMER

580. MNXR61965_i, EC 5.3.1.12
   keto-D-fructuronate <-> D-glucuronate  (intracellular)
   Genes: MetaCyc_GHO9_2339_MONOMER

581. MNXR444_i, EC 4.2.1.3
   H2O + cis-aconitate(3-) <-> D-threo-isocitrate(3-)  (intracellular)
   Genes: MetaCyc_GHO9_1070_MONOMER

582. RXN-14047
   citrate <-> D-threo-isocitrate(3-)  (intracellular)
   Genes: MetaCyc_GHO9_1070_MONOMER

583. R07465
   2-iminoacetate + C15815 + L-tyrosine zwitterion <-> 4-methyl-5-(2-phosphonatooxyethyl)thiazole(2-)  (intracellular)
   Genes: PPA0519

584. R07464
   4-methyl-5-(2-phosphonatooxyethyl)thiazole(2-) <-> C15815 + 1-deoxy-D-xylulose 5-phosphate(2-) + L-tyrosine zwitterion  (intracellular)
   Genes: PPA0519

585. MNXR22800_i
   2 a biotinylated [BCCP monomer] <-> a biotinylated [BCCP dimer]  (intracellular)

586. MNXR62033_i, EC 5.4.99.2
   (R)-methylmalonyl-CoA <-> succinyl-CoA  (intracellular)
   Genes: MetaCyc_GHO9_603_MONOMER or MetaCyc_GHO9_604_MONOMER

587. citrate hydroxymutase, EC 4.2.1.3
   isocitrate(3-) <-> citrate  (intracellular)
   Genes: PPA1061

588. 3-isopropylmalate dehydratase, EC 4.2.1.33
   (2S)-2-isopropylmalate(2-) <-> (2R,3S)-3-isopropylmalate(2-)  (intracellular)
   Genes: PPA1362 or PPA1363 or PPA1361 or MetaCyc_GHO9_1382_MONOMER or MetaCyc_GHO9_1383_MONOMER or MetaCyc_GHO9_1384_MONOMER

589. MNXR21669_i, EC 4.2.1.-
   H2O + 5-chloro-4-hydroxy-2-oxopentanoate <-> 5-chloro-5-deoxy-D-ribonate  (intracellular)

590. MNXR21666_i
   H(+) + 5-chloro-5-deoxy-D-ribonate <-> 5-chloro-5-deoxy-D-ribono-γ-lactone + H2O  (intracellular)

591. MNXR20567_i, EC 2.7.1.59
   H(+) + N-acetyl-D-glucosamine 6-phosphate + ADP <-> N-acetyl-beta-D-glucosamine + ATP  (intracellular)
   Genes: MetaCyc_GHO9_1156_MONOMER

592. MNXR63890_i, EC 3.2.1.52
   N-acetyl-beta-D-glucosamine + 1,6-anhydro-N-acetyl-beta-muramate <-> N-acetyl-β-D-glucosamine(anhydrous)-N-acetylmuramate + H2O  (intracellular)
   Genes: MetaCyc_GHO9_1664_MONOMER or MetaCyc_GHO9_65_MONOMER or MetaCyc_GHO9_2171_MONOMER

593. MNXR24228_i, EC 3.5.1.28
   GlcNAc-1,6-anhMurNAc-L-Ala-γ-D-Glu-DAP-D-Ala + H2O <-> N-acetyl-β-D-glucosamine(anhydrous)-N-acetylmuramate + L-alanyl-gamma-D-glutamyl-meso-diaminopimelate-D-alanine  (intracellular)
   Genes: MetaCyc_GHO9_849_MONOMER

594. MNXR48354_i, EC 5.4.99.12
   a tRNA pseudouridine38-40 <-> a tRNA uridine38-40  (intracellular)
   Genes: MetaCyc_GHO9_1825_MONOMER

595. MNXR63884_i, EC 3.2.1.33
   H2O + limit dextrin <-> alpha-maltotetraose + a debranched limit dextrin  (intracellular)
   Genes: MetaCyc_GHO9_1127_MONOMER

596. MNXR37839_i, EC 2.4.1.1
   alpha-D-glucose 1-phosphate(2-) <-> a debranched limit dextrin + phosphate  (intracellular)
   Genes: MetaCyc_GHO9_80_MONOMER

597. MNXR19762_i, EC 3.2.1.33
   beta-D-glucose + a debranched limit dextrin <-> a limit dextrin with short branches + H2O  (intracellular)

598. MNXR63669_i, EC 2.4.1.25
   limit dextrin <-> a limit dextrin with short branches  (intracellular)
   Genes: MetaCyc_GHO9_1702_MONOMER

599. MNXR39730_i, EC 2.4.1.25
   beta-D-glucose + alpha-maltotetraose <-> alpha-maltotriose + beta-maltose  (intracellular)
   Genes: MetaCyc_GHO9_1702_MONOMER

600. MNXR62565_i, EC 3.2.1.-
   starch + H2O <-> D-glucopyranose + linear maltodextrin + beta-maltose  (intracellular)
   Genes: MetaCyc_GHO9_1126_MONOMER

601. MNXR61690_i, EC 3.2.1.141
   alpha,alpha-trehalose + linear maltodextrin <-> a maltooligosyl-trehalose  (intracellular)
   Genes: MetaCyc_GHO9_1126_MONOMER

602. MNXR61837_i, EC 5.4.99.15
   linear maltodextrin <-> a maltooligosyl-trehalose  (intracellular)

603. MNXR62566_i, EC 2.4.1.25
   linear maltodextrin + alpha-D-glucose <-> linear maltodextrin + beta-maltose  (intracellular)
   Genes: MetaCyc_GHO9_1702_MONOMER

604. MNXR63227_i, EC 3.2.1.68
   H2O + glycogen <-> linear maltodextrin  (intracellular)
   Genes: MetaCyc_GHO9_1127_MONOMER

605. MNXR36980_i, EC 5.4.99.16
   alpha,alpha-trehalose <-> beta-maltose  (intracellular)
   Genes: MetaCyc_GHO9_1125_MONOMER

606. MNXR61672_i, EC 3.2.1.1
   starch + H2O <-> glucose + beta-maltose  (intracellular)
   Genes: MetaCyc_GHO9_1126_MONOMER or MetaCyc_GHO9_600_MONOMER

607. MNXR39720_i, EC 3.2.1.20
   H2O + alpha-maltotriose <-> beta-maltose + alpha-D-glucose  (intracellular)
   Genes: MetaCyc_GHO9_1647_MONOMER

608. MNXR22483_i, EC 2.4.1.25
   a long-linear glucan + alpha-D-glucose <-> a short glucan  (intracellular)
   Genes: MetaCyc_GHO9_1702_MONOMER

609. MNXR22480_i, EC 3.2.1.1
   H2O + a long-linear glucan <-> a short glucan  (intracellular)
   Genes: MetaCyc_GHO9_1126_MONOMER or MetaCyc_GHO9_600_MONOMER

610. MNXR61970_i, EC 2.4.1.18
   alpha-D-glucose <-> glycogen  (intracellular)
   Genes: MetaCyc_GHO9_1123_MONOMER

611. MNXR22897_i, EC 2.4.1.18
   glycogen <-> a glucosylated glycogenin  (intracellular)

612. MNXR61973_i, EC 2.4.1.1
   limit dextrin + alpha-D-glucose 1-phosphate(2-) <-> glycogen + phosphate  (intracellular)
   Genes: MetaCyc_GHO9_80_MONOMER

613. MNXR63373_i, EC 2.4.1.18
   alpha-D-glucose <-> starch  (intracellular)
   Genes: MetaCyc_GHO9_1123_MONOMER

614. MNXR22478_i, EC 3.2.1.1
   starch + H2O <-> a large-branched glucan  (intracellular)
   Genes: MetaCyc_GHO9_1126_MONOMER or MetaCyc_GHO9_600_MONOMER

615. Oligoglycosylglucosylceramide glycohydrolase, EC 3.2.1.123
   H2O + oligoglycosylglucosylceramide <-> starch + N-acylsphingosine  (intracellular)
   Genes: MetaCyc_GHO9_653_MONOMER or MetaCyc_GHO9_2112_MONOMER

616. MNXR61869_i, EC 3.2.1.1
   H2O + alpha-D-glucose <-> alpha-maltopentaose + alpha-D-glucose  (intracellular)
   Genes: MetaCyc_GHO9_1126_MONOMER or MetaCyc_GHO9_600_MONOMER

617. MNXR61734_i, EC 3.2.1.1, 3.2.1.98
   H2O + alpha-D-glucose <-> alpha-maltohexaose + alpha-D-glucose  (intracellular)
   Genes: MetaCyc_GHO9_1126_MONOMER or MetaCyc_GHO9_600_MONOMER

618. MNXR62020_i, EC 3.2.1.20
   H2O + alpha-D-glucose <-> alpha-D-glucose + alpha-D-glucose  (intracellular)
   Genes: MetaCyc_GHO9_1647_MONOMER

619. MNXR14493_i, EC 3.2.1.107, 3.2.1.20, 3.2.1.22, 3.2.1.48, 3.2.1.84
   H2O + alpha-maltose <-> 2 alpha-D-glucose  (intracellular)
   Genes: MetaCyc_GHO9_1647_MONOMER

620. D-Glucose-1-phosphate phosphohydrolase, EC 3.1.3.10
   H2O + alpha-D-glucose 1-phosphate(2-) <-> D-glucopyranose + phosphate  (intracellular)

621. MNXR62592_i, EC 2.4.1.25
   alpha-maltotriose + glucan <-> D-glucopyranose + glucan  (intracellular)
   Genes: MetaCyc_GHO9_1702_MONOMER

622. MNXR39737_i, EC 2.4.1.1
   alpha-maltotriose + alpha-D-glucose 1-phosphate(2-) <-> alpha-maltotetraose + phosphate  (intracellular)
   Genes: MetaCyc_GHO9_80_MONOMER

623. MNXR9339_i, EC 3.1.3.73
   H2O + adenosylcobalamin 5'-phosphate <-> adenosylcobalamin + phosphate  (intracellular)

624. MNXR61477_i, EC 3.8.1.10, 3.8.1.2
   H2O + an (S)-2-haloacid <-> (R)-2-hydroxyacid + halide  (intracellular)
   Genes: MetaCyc_GHO9_1119_MONOMER

625. MNXR61703_i, EC 3.2.1.25
   H2O + beta-D-mannoside <-> beta-D-mannose + A  (intracellular)
   Genes: MetaCyc_GHO9_1043_MONOMER

626. MNXR61712_i, EC 3.2.1.52
   an N-acetyl-β-D-hexosaminide + H2O <-> an N-acetyl-β-D-hexosamine + A  (intracellular)
   Genes: MetaCyc_GHO9_1664_MONOMER or MetaCyc_GHO9_65_MONOMER or MetaCyc_GHO9_2171_MONOMER

627. MNXR61702_i, EC 3.2.1.24
   A + alpha-D-mannose <-> H2O + alpha-D-mannoside  (intracellular)
   Genes: MetaCyc_GHO9_1482_MONOMER

628. MNXR62547_i, EC 3.2.1.22
   A + alpha-D-galactose <-> H2O + alpha-D-galactoside  (intracellular)
   Genes: MetaCyc_GHO9_2068_MONOMER

629. MNXR24434_i, EC 3.1.3.12
   trehalose-trans-methoxy-mono-mycolate + phosphate <-> 6-O-trans-methoxy-mycolyl-trehalose-6-phosphate + H2O  (intracellular)
   Genes: MetaCyc_GHO9_972_MONOMER

630. MNXR62026_i, EC 2.1.2.9
   (6S)-5,6,7,8-tetrahydrofolate + N-formylmethionyl-tRNA(fMet) <-> 10-formyltetrahydrofolate(2-) + L-methionyl-tRNA(fMet)  (intracellular)
   Genes: MetaCyc_GHO9_1208_MONOMER

631. MNXR24433_i, EC 3.1.3.12
   trehalose-cis-methoxy-mono-mycolate + phosphate <-> 6-O-cis-methoxy-mycolyl-trehalose-6-phosphate + H2O  (intracellular)
   Genes: MetaCyc_GHO9_972_MONOMER

632. MNXR63918_i, EC 3.1.2.-
   H2O + 3-trans,5-cis-tetradecadienoyl-CoA <-> H(+) + CoA + 3-trans,5-cis-tetradecadienoate  (intracellular)
   Genes: MetaCyc_GHO9_1040_MONOMER

633. MNXR24436_i, EC 3.1.3.12
   trehalose-trans-keto-mono-mycolate + phosphate <-> 6-O-trans-keto-mycolyl-trehalose-6-phosphate + H2O  (intracellular)
   Genes: MetaCyc_GHO9_972_MONOMER

634. MNXR24432_i, EC 3.1.3.12
   alpha,alpha'-trehalose 6-mycolate + phosphate <-> 6-O-mycolyl-trehalose-6-phosphate + H2O  (intracellular)
   Genes: MetaCyc_GHO9_972_MONOMER

635. MNXR24435_i, EC 3.1.3.12
   trehalose-cis-keto-mono-mycolate + phosphate <-> 6-O-cis-keto-mycolyl-trehalose-6-phosphate + H2O  (intracellular)
   Genes: MetaCyc_GHO9_972_MONOMER

636. MNXR63873_i, EC 2.7.7.-
   single-stranded DNA <-> a short RNA Segment  (intracellular)
   Genes: MetaCyc_GHO9_966_MONOMER

637. MNXR55552_i, EC 2.7.6.5
   H(+) + guanosine 3',5'-bis(diphosphate) + AMP <-> ATP + GDP(2-)  (intracellular)
   Genes: MetaCyc_GHO9_1179_MONOMER

638. MNXR63988_i, EC 1.17.4.-
   H2O + dGDP + an oxidized NrdH glutaredoxin-like protein <-> GDP(2-) + a reduced NrdH glutaredoxin-like protein  (intracellular)

639. MNXR63987_i, EC 1.17.4.-
   H2O + dADP + an oxidized NrdH glutaredoxin-like protein <-> ADP + a reduced NrdH glutaredoxin-like protein  (intracellular)

640. MNXR62119_i, EC 1.17.4.-
   CDP + an oxidized NrdH glutaredoxin-like protein <-> H2O + dCDP + a reduced NrdH glutaredoxin-like protein  (intracellular)

641. MNXR63986_i, EC 1.17.4.-
   UDP + a reduced NrdH glutaredoxin-like protein <-> H2O + dUDP + an oxidized NrdH glutaredoxin-like protein  (intracellular)

642. MNXR61575_i, EC 2.4.1.36
   H(+) + alpha-D-glucose 6-phosphate(2-) + GDP-D-glucose <-> H(+) + GDP(2-) + alpha,alpha-trehalose 6-phosphate(2-)  (intracellular)

643. MNXR22870_i, EC 2.4.1.-
   H(+) + alpha,alpha-trehalose 6-phosphate(2-) + ADP <-> alpha-D-glucose 6-phosphate(2-) + ADP-D-glucose  (intracellular)

644. MNXR19655_i, EC 3.1.22.4
   DNA combined with exogenous DNA to form a recombinational junction <-> resolution of recombinational junction formation of two intact strands  (intracellular)
   Genes: MetaCyc_GHO9_1171_MONOMER or MetaCyc_GHO9_1173_MONOMER

645. MNXR2850_i, EC 5.3.1.12
   D-galacturonate <-> D-tagaturonate  (intracellular)
   Genes: MetaCyc_GHO9_2339_MONOMER

646. R03979, EC 3.1.8.1
   H2O + aryl dialkyl phosphate <-> phenol + dialkyl phosphate  (intracellular)
   Genes: MetaCyc_GHO9_890_MONOMER

647. MNXR37688_i, EC 6.2.1.26
   ADP + phosphate + 4-(2'-carboxyphenyl)-4-oxobutyryl-CoA <-> CoA + 2-succinatobenzoate + ATP  (intracellular)
   Genes: MetaCyc_GHO9_915_MONOMER

648. MNXR21330_i, EC 4.2.1.17
   H2O + 4-coumaroyl-CoA <-> 3-(4-hydroxyphenyl)-3-hydroxy-propionyl-CoA  (intracellular)
   Genes: MetaCyc_GHO9_1914_MONOMER

649. AMINOPARATHION-PHOSPHATASE-RXN
   amino-parathion: C10H16NO3PS + H2O <-> H(+) + diethylthiophosphate + 4-aminophenol  (intracellular)
   Genes: MetaCyc_GHO9_890_MONOMER

650. MNXR62122_i, EC 2.7.1.16
   H(+) + L-xylulose 5-phosphate(2-) + ADP <-> L(or D)-ribulose + ATP  (intracellular)
   Genes: MetaCyc_GHO9_2329_MONOMER

651. MNXR23433_i, EC 3.1.8.1
   H2O + parathion-methyl <-> 2 H(+) + dimethylthiophosphate + 4-nitrophenolate  (intracellular)
   Genes: MetaCyc_GHO9_890_MONOMER

652. MNXR5448_i, EC 2.7.1.16
   H(+) + ADP + L-ribulose 5-phosphate(2-) <-> ATP + L-ribulose  (intracellular)

653. MNXR24324_i, EC 3.1.13.1
   AMP + RNase II substrate with no poly-A tail <-> RNase II poly-A substrate mRNA  (intracellular)
   Genes: MetaCyc_GHO9_836_MONOMER

654. MNXR61714_i, EC 3.2.1.55
   H2O + a (1->5)-α-L-arabinan oligosaccharide <-> beta-L-arabinofuranose  (intracellular)
   Genes: MetaCyc_GHO9_2319_MONOMER

655. MNXR20373_i, EC 2.7.1.6
   H(+) + alpha-D-galactose 1-phosphate(2-) + ADP <-> ATP + alpha-D-galactose  (intracellular)
   Genes: MetaCyc_GHO9_2202_MONOMER or MetaCyc_GHO9_2298_MONOMER

656. MNXR8754_i, EC 5.1.3.3, 5.1.3.-
   beta-D-galactose <-> alpha-D-galactose  (intracellular)
   Genes: MetaCyc_GHO9_1025_MONOMER

657. MNXR21524_i, EC 3.2.1.22
   stachyose + H2O <-> alpha-D-galactose + raffinose  (intracellular)
   Genes: MetaCyc_GHO9_2068_MONOMER

658. MNXR20123_i, EC 3.2.1.22
   H2O + beta-melibiose <-> beta-D-glucose + alpha-D-galactose  (intracellular)
   Genes: MetaCyc_GHO9_2068_MONOMER

659. MNXR19791_i, EC 3.2.1.74
   beta-D-glucose + a 1,4-β-D-glucan <-> a 1,4-β-D-glucan  (intracellular)
   Genes: MetaCyc_GHO9_1158_MONOMER

660. MNXR20122_i, EC 2.4.1.64
   beta-D-glucose + beta-D-glucose 1-phosphate(2-) <-> alpha,alpha-trehalose + phosphate  (intracellular)
   Genes: MetaCyc_GHO9_1120_MONOMER

661. MNXR63103_i, EC 3.2.1.21
   H2O + linustatin <-> beta-D-glucose + linamarin  (intracellular)
   Genes: MetaCyc_GHO9_1158_MONOMER or MetaCyc_GHO9_1003_MONOMER

662. MNXR63102_i, EC 3.2.1.21
   H2O + (R)-4-hydroxymandelonitrile beta-D-glucoside <-> beta-D-glucose + hydrogen cyanide + 4-hydroxybenzaldehyde  (intracellular)
   Genes: MetaCyc_GHO9_1158_MONOMER or MetaCyc_GHO9_1003_MONOMER

663. cellobiose glucohydrolase, EC 3.2.1.108, 3.2.1.21, 3.2.1.74
   2 beta-D-glucose <-> beta-cellobiose + H2O  (intracellular)
   Genes: MetaCyc_GHO9_1158_MONOMER or MetaCyc_GHO9_1003_MONOMER

664. MNXR49061_i, EC 3.2.1.21
   beta-D-glucose + a non glucosylated glucose acceptor <-> beta-D-glucoside + H2O  (intracellular)
   Genes: MetaCyc_GHO9_1158_MONOMER or MetaCyc_GHO9_1003_MONOMER

665. MNXR23025_i, EC 3.2.1.21
   H2O + cis-beta-D-glucosyl-2-hydroxycinnamate <-> beta-D-glucose + cis-2-coumarate  (intracellular)
   Genes: MetaCyc_GHO9_1158_MONOMER or MetaCyc_GHO9_1003_MONOMER

666. MNXR61892_i, EC 3.2.1.108, 3.2.1.23
   H2O + alpha-lactose <-> beta-D-glucose + beta-D-galactose  (intracellular)
   Genes: MetaCyc_GHO9_1719_MONOMER or MetaCyc_GHO9_1835_MONOMER

667. MNXR63104_i, EC 3.2.1.21
   H2O + neolinustatin <-> beta-D-glucose + lotaustralin  (intracellular)
   Genes: MetaCyc_GHO9_1158_MONOMER or MetaCyc_GHO9_1003_MONOMER

668. 3-Ketolactose galactohydrolase, EC 3.2.1.23
   H2O + 3'-ketolactose <-> beta-D-glucose + 3-keto-beta-D-galactose  (intracellular)
   Genes: MetaCyc_GHO9_1719_MONOMER or MetaCyc_GHO9_1835_MONOMER

669. MNXR22116_i, EC 3.2.1.23
   H2O + XXLG xyloglucan oligosaccharide <-> beta-D-galactose + XXXG xyloglucan oligosaccharide  (intracellular)
   Genes: MetaCyc_GHO9_1719_MONOMER or MetaCyc_GHO9_1835_MONOMER

670. MNXR61701_i, EC 3.2.1.23
   H2O + a beta-D-galactoside <-> beta-D-galactose + a non galactosylated galactose acceptor  (intracellular)
   Genes: MetaCyc_GHO9_1719_MONOMER or MetaCyc_GHO9_1835_MONOMER

671. MNXR22118_i, EC 3.2.1.23
   2 H2O + XLLG xyloglucan oligosaccharide <-> 2 beta-D-galactose + XXXG xyloglucan oligosaccharide  (intracellular)
   Genes: MetaCyc_GHO9_1719_MONOMER or MetaCyc_GHO9_1835_MONOMER

672. MNXR22117_i, EC 3.2.1.23
   H2O + XLXG xyloglucan oligosaccharide <-> beta-D-galactose + XXXG xyloglucan oligosaccharide  (intracellular)
   Genes: MetaCyc_GHO9_1719_MONOMER or MetaCyc_GHO9_1835_MONOMER

673. MNXR62032_i, EC 5.1.99.1
   (S)-methylmalonyl-CoA <-> (R)-methylmalonyl-CoA  (intracellular)
   Genes: MetaCyc_GHO9_1115_MONOMER

674. MNXR24139_i, EC 3.2.2.23
   an AP(apurinic or apyrimidinic) site created by glycosylic bond cleavage <-> a damaged DNA (purine or pyrimidine)  (intracellular)
   Genes: MetaCyc_GHO9_1474_MONOMER or MetaCyc_GHO9_1640_MONOMER

675. MNXR19648_i, EC 3.1.21.2
   an AP(apurinic or apyrimidinic) site created by glycosylic bond cleavage <-> AP site removed from DNA  (intracellular)
   Genes: MetaCyc_GHO9_2244_MONOMER

676. MNXR37313_i
   beta-D-glucose 1-phosphate(2-) <-> alpha-D-glucose 1-phosphate(2-)  (intracellular)

677. MNXR63995_i
   actinorhodin intermediate <-> 2 Dihydrokalafungin  (intracellular)

678. MNXR61645_i, EC 3.1.21.1
   double-stranded DNA <-> a 5' phosphodinucleotide + a 5'-phosphooligonucleotide  (intracellular)
   Genes: MetaCyc_GHO9_526_MONOMER

679. MNXR63859_i, EC 3.1.11.5
   double-stranded DNA <-> a 5'-phosphooligonucleotide  (intracellular)
   Genes: MetaCyc_GHO9_1331_MONOMER or MetaCyc_GHO9_1332_MONOMER or MetaCyc_GHO9_1333_MONOMER

680. MNXR61838_i, EC 5.99.1.3
   ATP + double-stranded DNA <-> a negatively supercoiled DNA + ADP + phosphate  (intracellular)
   Genes: MetaCyc_GHO9_8_MONOMER or MetaCyc_GHO9_9_MONOMER or MetaCyc_GHO9_1051_MONOMER or MetaCyc_GHO9_1054_MONOMER

681. MNXR20040_i, EC 5.99.1.2
   a negatively supercoiled DNA <-> a relaxed DNA  (intracellular)
   Genes: MetaCyc_GHO9_244_MONOMER

682. MNXR63993_i, EC 2.3.1.-
   octaketide <-> a (1'-hydroxy-3',5'-dioxo-2'-(3''-oxobutanoyl)cyclohexyl)-3,5-dioxohexanethioate-[PKS-acp]  (intracellular)

683. MNXR19906_i, EC 3.4.21.88
   cleaved repressor LexA <-> repressor LexA  (intracellular)
   Genes: MetaCyc_GHO9_1033_MONOMER

684. MNXR2316_i, EC 6.3.3.2
   (6R)-5,10-methenyltetrahydrofolate + ADP + phosphate <-> (6S)-5-formyltetrahydrofolate(2-) + ATP  (intracellular)
   Genes: MetaCyc_GHO9_493_MONOMER

685. MNXR20038_i, EC 5.3.4.1
   a protein with correct disulfide bonds <-> a protein with incorrect disulfide bonds  (intracellular)
   Genes: MetaCyc_GHO9_485_MONOMER

686. MNXR11325_i, EC 2.7.8.26
   H(+) + GMP(3-) + adenosylcobalamin 5'-phosphate <-> adenosylcobinamide-GDP + alpha-ribazole 5'-phosphate(2-)  (intracellular)
   Genes: MetaCyc_GHO9_439_MONOMER

687. MNXR4586_i, EC 2.7.1.16, 2.7.1.47
   H(+) + D-ribulose 5-phosphate(2-) + ADP <-> ATP + D-ribulose  (intracellular)

688. MNXR62415_i, EC 3.2.1.52
   H2O + an N-acetyl-D-galactosalaminyl-[glycoprotein] <-> Polysaccharide + N-acetyl-beta-D-galactosamine  (intracellular)
   Genes: MetaCyc_GHO9_1664_MONOMER or MetaCyc_GHO9_65_MONOMER or MetaCyc_GHO9_2171_MONOMER

689. MNXR62606_i, EC 3.1.1.29
   H2O + Asn-tRNA(Asn) <-> 2 H(+) + L-asparagine zwitterion + tRNA(Asn)  (intracellular)
   Genes: MetaCyc_GHO9_538_MONOMER

690. N-(6-aminohexanoyl)-6-aminohexanoate amidohydrolase, EC 3.5.1.46
   H2O + N-(6-aminohexanoyl)-6-aminohexanoic acid zwitterion <-> 2 6-aminohexanoic acid zwitterion  (intracellular)
   Genes: MetaCyc_GHO9_1533_MONOMER

691. MNXR61873_i, EC 3.1.1.29
   H2O + N-substituted aminoacyl-tRNA <-> an N-substituted amino acid + polynucleotide  (intracellular)
   Genes: MetaCyc_GHO9_538_MONOMER

692. L-Leucyl-tRNA:protein leucyltransferase, EC 2.3.2.6
   Leu-tRNA(Leu) + protein polypeptide chain <-> L-leucyl-protein + polynucleotide  (intracellular)
   Genes: MetaCyc_GHO9_2230_MONOMER

693. MNXR20666_i, EC 3.1.3.48
   H2O + a protein-L-tyrosine phosphate <-> a [protein]-L-tyrosine + phosphate  (intracellular)
   Genes: MetaCyc_GHO9_2116_MONOMER

694. MNXR20655_i, EC 1.8.4.-
   2 glutathione + an oxidized glutaredoxin <-> glutathione disulfide(2-) + a reduced glutaredoxin  (intracellular)

695. MNXR10776_i, EC 3.1.1.13, 3.1.1.2, 3.1.1.3
   H(+) + butyrate + 1,2-dibutyrin <-> tributyrin + H2O  (intracellular)
   Genes: MetaCyc_GHO9_1045_MONOMER or MetaCyc_GHO9_1814_MONOMER or MetaCyc_GHO9_2111_MONOMER

696. MNXR62102_i, EC 2.5.1.17
   ATP + cob(I)yrinate a,c-diamide <-> adenosylcob(III)yrinate a,c-diamide + triphosphate(4-)  (intracellular)
   Genes: MetaCyc_GHO9_434_MONOMER

697. MNXR63919_i
   3-trans,5-cis-tetradecadienoyl-CoA <-> 2-trans,5-cis-tetradecadienoyl-CoA  (intracellular)

698. MNXR24269_i
   H2O + 2-trans,5-cis-tetradecadienoyl-CoA <-> 3-hydroxy-5-cis-tetradecenoyl-CoA  (intracellular)
   Genes: MetaCyc_GHO9_1914_MONOMER

699. MNXR56429_i, EC 3.1.3.3
   H(+) + serine zwitterion + phosphate <-> H(+) + O-phosphonatooxyserine(2-) + H2O  (intracellular)
   Genes: MetaCyc_GHO9_2062_MONOMER

700. MNXR61981_i, EC 4.2.2.1
   hyaluronate <-> 4-deoxy-beta-D-gluc-4-enuronosyl-(1->3)-N-acetyl-D-galactosamine  (intracellular)
   Genes: MetaCyc_GHO9_377_MONOMER

701. D-ribose pyranase, EC 5.-.-.-, 5.4.99.-, 5.5.1.n1
   beta-D-ribopyranose <-> beta-D-ribose  (intracellular)
   Genes: MetaCyc_GHO9_18_MONOMER

702. MNXR36979_i, EC 5.1.3.9
   N-acyl-D-glucosamine 6-phosphate <-> an N-acyl-D-mannosamine 6-phosphate  (intracellular)
   Genes: MetaCyc_GHO9_2011_MONOMER

703. MNXR49336_i, EC 5.2.1.8
   peptidylproline (ω = 180) <-> peptidylproline (ω = 0)  (intracellular)
   Genes: MetaCyc_GHO9_2170_MONOMER or MetaCyc_GHO9_728_MONOMER or MetaCyc_GHO9_1111_MONOMER or MetaCyc_GHO9_1406_MONOMER

704. MNXR23827_i
   CDP-D-glucose(2-) <-> CDP-N-methyl-L-glucosamine  (intracellular)

705. MNXR63753_i
   H(+) + CDP + dihydrostreptomycin 6-phosphate(1+) <-> CDP-N-methyl-L-glucosamine + O-(1->4)-alpha-L-dihydrostreptosylstreptidine 6-phosphate zwitterion  (intracellular)

706. MNXR23829_i
   2 H(+) + streptomycin 6-phosphate(1+) <-> dihydrostreptomycin 6-phosphate(1+)  (intracellular)

707. MNXR20792_i
   (S)-4,5-dihydroxypentane-2,3-dione <-> (2S,4S)-2-methyl-2,4-dihydroxydihydrofuran-3-one  (intracellular)

708. MNXR20794_i
   H2O + (2S,4S)-2-methyl-2,4-dihydroxydihydrofuran-3-one <-> (2S,4S)-2-methyl-2,3,3,4-tetrahydroxytetrahydrofuran  (intracellular)

709. MNXR22398_i
   2,3-diketogulonate <-> 2-carboxy-L-xylonolactone  (intracellular)

710. MNXR22399_i
   H2O + 2-carboxy-L-xylonolactone <-> H(+) + 2-carboxy-L-threo-pentonate  (intracellular)

711. MNXR62226_i, EC 4.1.2.25
   glycolaldehyde + 2-amino-6-(hydroxymethyl)-7,8-dihydropteridin-4-ol <-> 7,8-dihydromonapterin  (intracellular)
   Genes: MetaCyc_GHO9_274_MONOMER

712. MNXR62124_i
   (S)-4,5-dihydroxypentane-2,3-dione <-> (2R,4S)-2-methyl-2,4-dihydroxydihydrofuran-3-one  (intracellular)

713. MNXR62125_i
   H2O + (2R,4S)-2-methyl-2,4-dihydroxydihydrofuran-3-one <-> (2R,4S)-2-methyltetrahydrofuran-2,3,3,4-tetrol  (intracellular)

714. MNXR63002_i
   2-Hydroxy-2,4-pentadienoate <-> (3Z)-2-oxopent-3-enoate  (intracellular)

715. MNXR19809_i, EC 3.2.1.99
   a (1->5)-α-L-arabinan oligosaccharide <-> an L-arabinan + H2O  (intracellular)

716. ATP:1,6-anhydro-N-acetylmuramate 6-phosphotransferase, EC 2.7.1.170
   H2O + 1,6-anhydro-N-acetyl-beta-muramate + ATP <-> H(+) + N-acetyl-beta-muramate 6-phosphate + ADP  (intracellular)

717. MNXR24138_i, EC 4.2.99.18
   a DNA containing a apyrimidinic site <-> a damaged DNA pyrimidine  (intracellular)
   Genes: MetaCyc_GHO9_227_MONOMER

718. MNXR20028_i, EC 4.2.99.18
   a 3'-terminal unsaturated sugar + a 5'-phosphopolynucleotide <-> a DNA containing abasic site  (intracellular)
   Genes: MetaCyc_GHO9_227_MONOMER

719. MNXR22400_i
   cyclic- 3,4-O-oxalyl-L-threonate <-> cyclic-2,3-O-oxalyl-L-threonate  (intracellular)

720. MNXR63871_i
   ADP + single-stranded DNA + phosphate <-> a supercoiled duplex DNA + ATP  (intracellular)
   Genes: MetaCyc_GHO9_241_MONOMER or MetaCyc_GHO9_743_MONOMER or MetaCyc_GHO9_862_MONOMER or MetaCyc_GHO9_930_MONOMER or MetaCyc_GHO9_1335_MONOMER or MetaCyc_GHO9_1336_MONOMER or MetaCyc_GHO9_1489_MONOMER or MetaCyc_GHO9_1597_MONOMER or MetaCyc_GHO9_1632_MONOMER or MetaCyc_GHO9_1774_MONOMER or MetaCyc_GHO9_2252_MONOMER

721. MNXR20037_i, EC 5.3.3.14
   a cis-Δ3-decenoyl-[acp] <-> a trans-Δ2-decenoyl-[acp]  (intracellular)

722. MNXR61732_i, EC 3.2.1.96
   H2O + a glycopeptide-D-mannosyl-N4-(N-acetyl-D-glucosaminyl)2-asparagine <-> a glycopeptide-D-mannosyl-N4-N-acetyl-D-glucosamine + N-acetyl-D-glucosamine-asparagine  (intracellular)
   Genes: MetaCyc_GHO9_1821_MONOMER or MetaCyc_GHO9_1001_MONOMER

723. MNXR9199_i, EC 5.4.99.22
   a pseudouridine2605 in 23S rRNA <-> a 23S rRNA uridine2605  (intracellular)
   Genes: MetaCyc_GHO9_1407_MONOMER

724. MNXR24206_i, EC 2.7.7.-
   an insertion sequence element IS30 <-> an insertion sequence IS30 with integrated transposon  (intracellular)
   Genes: MetaCyc_GHO9_867_MONOMER or MetaCyc_GHO9_868_MONOMER or MetaCyc_GHO9_886_MONOMER or MetaCyc_GHO9_2110_MONOMER

725. RXN-14026
   CMP + H2O <-> cytidine + phosphate  (intracellular)
   Genes: MetaCyc_GHO9_2104_MONOMER

726. BIOMASS_REACTION
   glycine + L-tyrosine zwitterion + L-aspartate(1-) + L-lysinium(1+) + L-threonine zwitterion + L-isoleucine zwitterion + L-leucine zwitterion + L-valine zwitterion + L-argininium(1+) + L-asparagine zwitterion + glutamate(1-) + L-glutamine zwitterion + L-proline + L-histidine zwitterion + L-alanine zwitterion + L-serine + L-cysteine zwitterion + L-methionine zwitterion + L-phenylalanine + L-tryptophan zwitterion + AMP + GMP(3-) + CMP + UMP(2-) + dAMP + dGMP(2-) + dCMP(2-) + dTMP + glycogen + ATP -> ADP + phosphate + biomass  (biomass)

727. MNXR61518_i, EC 2.4.1.109
   a dolichyl β-D-mannosyl phosphate + protein polypeptide chain <-> a dolichyl phosphate + an O-D-mannosyl-protein  (intracellular)
   Genes: MetaCyc_GHO9_524_MONOMER

728. MNXR20651_i, EC 2.7.4.1
   ATP + long chain polyphosphate <-> long chain polyphosphate + ADP  (intracellular)
   Genes: MetaCyc_GHO9_342_MONOMER

729. MNXR19827_i, EC 3.4.11.-, 3.4.11.2, 3.4.21.-
   polypeptide <-> 2 polypeptide  (intracellular)
   Genes: MetaCyc_GHO9_1644_MONOMER or MetaCyc_GHO9_1993_MONOMER or MetaCyc_GHO9_606_MONOMER or MetaCyc_GHO9_2122_MONOMER or MetaCyc_GHO9_2318_MONOMER

730. ATP:protein phosphotransferase, EC 2.7.1.13, 2.7.11.1, 2.7.11.10, 2.7.11.11, 2.7.11.12, 2.7.11.13, 2.7.11.17, 2.7.11.21, 2.7.11.22, 2.7.11.24, 2.7.11.25, 2.7.11.30, 2.7.11.8, 2.7.11.9, 2.7.12.1, 2.7.12.2
   ATP + protein polypeptide chain <-> a phosphoprotein + ADP  (intracellular)
   Genes: MetaCyc_GHO9_1663_MONOMER or MetaCyc_GHO9_2314_MONOMER

731. Phosphoprotein phosphohydrolase, EC 3.1.3.16
   H2O + a phosphoprotein <-> protein polypeptide chain + phosphate  (intracellular)
   Genes: MetaCyc_GHO9_186_MONOMER or MetaCyc_GHO9_1338_MONOMER

732. MNXR15570_i, EC 5.3.3.-
   2-oxohept-3-enedioate <-> 2-oxohept-3-enedioate  (intracellular)
   Genes: MetaCyc_GHO9_1389_MONOMER